D-serine degradation in an organism or community that the file does not name
Subsystem of output_pathwaytools_LF82 (PaulineGHG/aucomana), a genome-scale metabolic model of an organism or community that the file does not name. It holds 3 reactions and 1 gene.

reaction | equation | compartment | EC | gene rule | PMID
RXN-15581: D-serine dehydratase | D-serine => 2-aminoprop-2-enoate + H2O | cytosol | - | LF82_0525 | -
RXN-15124 | 2-aminoprop-2-enoate => 2-iminopropanoate | cytosol | - | - | -
RXN-15127 | 2-iminopropanoate + H2O => pyruvate + ammonium | cytosol | - | - | -